Ubiquinone and other terpenoid-quinone biosynthesis in Bacteroides xylanisolvens SD CC 2a
Subsystem of Bacteroides ovatus SD CC 2a (cgj-tang/MAMBO_MCMC_run), a genome-scale metabolic model of Bacteroides xylanisolvens SD CC 2a. It holds 4 reactions and 4 genes.
The model file names no subsystems; reactions are grouped by the subsystem or pathway that their identifiers have in BiGG, VMH, KEGG or MetaCyc, so a group may be only a fragment of its pathway.

1. S-adenosylmethione:2-demthylmenaquinone methyltransferase (menaquinone 8) (AMMQT8r)
   2-Demethylmenaquinone 8 + S-Adenosyl-L-methionine <=> S-Adenosyl-L-homocysteine + H+ + Menaquinone 8  (cytosol)
   Genes: 0000000.0.peg.1278 [g107] or 0000000.0.peg.3295 [g108]

2. 2-heptaprenyl-1,4-naphthoquinone methyltransferase (EC 2.1.1.163) (PHYQS), EC 2.1.1.-
   S-Adenosyl-L-methionine + Demethylphylloquinone <=> S-Adenosyl-L-homocysteine + H+ + phylloquinone  (cytosol)
   Genes: 0000000.0.peg.1278 [g107] or 0000000.0.peg.3295 [g108] or 0000000.0.peg.3295 [g108]

3. 1,4-dihydroxy-2-naphthoate octaprenyltransferase (EC 2.5.1.74) (DHNAOPT)
   1,4-Dihydroxy-2-naphthoate + Phytyl diphosphate <=> CO2 + Demethylphylloquinone + H+ + Diphosphate  (cytosol)
   Genes: 0000000.0.peg.4491 [g243]

4. 2-succinyl-5-enolpyruvyl-6-hydroxy-3-cyclohexene-1-carboxylic-acid synthase (SEPHCHS), EC 2.2.1.9
   2-Oxoglutarate + H+ + Isochorismate => 2-Succinyl-5-enolpyruvyl-6-hydroxy-3-cyclohexene-1-carboxylate + CO2  (cytosol)
   Genes: 0000000.0.peg.2795 [g687]